Terpenoid backbone biosynthesis in an organism or community that the file does not name
Subsystem of ModelinRefCondition_uaagmda_c (bgoli/cbmpy-dev), a genome-scale metabolic model of an organism or community that the file does not name. It holds 3 reactions.
The model file names no subsystems; reactions are grouped by the subsystem or pathway that their identifiers have in BiGG, VMH, KEGG or MetaCyc, so a group may be only a fragment of its pathway.

1. 2C-methyl-D-erythritol 2,4 cyclodiphosphate dehydratase (MECDPDH_syn)
   Nicotinamide adenine dinucleotide phosphate - reduced + 2-C-methyl-D-erythritol 2,4-cyclodiphosphate -> H2O + Nicotinamide adenine dinucleotide phosphate + 1-hydroxy-2-methyl-2-(E)-butenyl 4-diphosphate  (cytosol)

2. 1-hydroxy-2-methyl-2-(E)-butenyl 4-diphosphate reductase (ipdp) (IPDPS_syn), EC 1.17.1.2
   H+ + Nicotinamide adenine dinucleotide phosphate - reduced + 1-hydroxy-2-methyl-2-(E)-butenyl 4-diphosphate -> H2O + Nicotinamide adenine dinucleotide phosphate + Isopentenyl diphosphate  (cytosol)

3. 1-hydroxy-2-methyl-2-(E)-butenyl 4-diphosphate reductase (dmpp) (DMPPS_syn), EC 1.17.1.2
   H+ + Nicotinamide adenine dinucleotide phosphate - reduced + 1-hydroxy-2-methyl-2-(E)-butenyl 4-diphosphate -> H2O + Nicotinamide adenine dinucleotide phosphate + Dimethylallyl diphosphate  (cytosol)